Folate biosynthesis - Campylobacter jejuni subsp. jejuni 81-176
KEGG pathway cjj00790
Organism: Campylobacter jejuni subsp. jejuni 81-176 (Prokaryotes > Bacteria > Campylobacterota > Campylobacter)
Genes are placed on KEGG's reference pathway by orthology. The organism may not use every step.
Class: Metabolism > Metabolism of cofactors and vitamins

PreQ1 biosynthesis, GTP => 7-Aminomethyl-7-deazaguanine (module M00988, complete in this genome)
Step 1: GTP => Formamidopyrimidine nucleoside triphosphate. GTP + H2O <=> Formamidopyrimidine nucleoside triphosphate (R00428, EC 3.5.4.16). Catalysed by GTP cyclohydrolase IA: folE (CJJ81176_0225); GTP cyclohydrolase I: CJJ81176_0728.
Step 2: Formamidopyrimidine nucleoside triphosphate => 2,5-Diaminopyrimidine nucleoside triphosphate. Formamidopyrimidine nucleoside triphosphate + H2O <=> 2,5-Diaminopyrimidine nucleoside triphosphate + Formate (R05046, EC 3.5.4.16). Catalysed by GTP cyclohydrolase IA: folE; GTP cyclohydrolase I: CJJ81176_0728.
Step 3: 2,5-Diaminopyrimidine nucleoside triphosphate <=> 2,5-Diamino-6-(5'-triphosphoryl-3',4'-trihydroxy-2'-oxopentyl)-amino-4-oxopyrimidine (R05048, EC 3.5.4.16). Catalysed by GTP cyclohydrolase IA: folE; GTP cyclohydrolase I: CJJ81176_0728.
Step 4: 2,5-Diamino-6-(5'-triphosphoryl-3',4'-trihydroxy-2'-oxopentyl)-amino-4-oxopyrimidine => 7,8-Dihydroneopterin 3'-triphosphate. 7,8-Dihydroneopterin 3'-triphosphate + H2O <=> 2,5-Diamino-6-(5'-triphosphoryl-3',4'-trihydroxy-2'-oxopentyl)-amino-4-oxopyrimidine (R04639, EC 3.5.4.16). Catalysed by GTP cyclohydrolase IA: folE; GTP cyclohydrolase I: CJJ81176_0728.
Step 5: 7,8-Dihydroneopterin 3'-triphosphate => 6-Carboxy-5,6,7,8-tetrahydropterin. 7,8-Dihydroneopterin 3'-triphosphate + H2O <=> 6-Carboxy-5,6,7,8-tetrahydropterin + Acetaldehyde + Triphosphate (R09959, EC 4.1.2.50). Catalysed by 6-pyruvoyltetrahydropterin/6-carboxytetrahydropterin synthase: CJJ81176_0195.
Step 6: 6-Carboxy-5,6,7,8-tetrahydropterin => 7-Carboxy-7-carbaguanine. 6-Carboxy-5,6,7,8-tetrahydropterin <=> 7-Carboxy-7-carbaguanine + Ammonia (R10002, EC 4.3.99.3). Catalysed by 7-carboxy-7-deazaguanine synthase: CJJ81176_0196.
Step 7: 7-Carboxy-7-carbaguanine => 7-Cyano-7-carbaguanine. 2 ATP + Ammonia + 7-Carboxy-7-carbaguanine <=> 2 AMP + 2 Diphosphate + 7-Cyano-7-carbaguanine (R09978, EC 6.3.4.20). Catalysed by 7-cyano-7-deazaguanine synthase: CJJ81176_0043.
Step 8: 7-Cyano-7-carbaguanine => 7-Aminomethyl-7-carbaguanine. 7-Aminomethyl-7-carbaguanine + 2 NADP+ <=> 7-Cyano-7-carbaguanine + 2 NADPH + 2 H+ (R07605, EC 1.7.1.13). Catalysed by 7-cyano-7-deazaguanine reductase: CJJ81176_0020.

Molybdenum cofactor biosynthesis, GTP => molybdenum cofactor (module M00880, complete in this genome)
Step 1: GTP => (8S)-3',8-Cyclo-7,8-dihydroguanosine 5'-triphosphate. GTP + S-Adenosyl-L-methionine + Reduced acceptor <=> (8S)-3',8-Cyclo-7,8-dihydroguanosine 5'-triphosphate + 5'-Deoxyadenosine + L-Methionine + Acceptor (R09394, EC 4.1.99.22). Catalysed by GTP 3',8-cyclase: CJJ81176_0197.
Step 2: (8S)-3',8-Cyclo-7,8-dihydroguanosine 5'-triphosphate => Precursor Z. (8S)-3',8-Cyclo-7,8-dihydroguanosine 5'-triphosphate + H2O <=> Precursor Z + Diphosphate (R11372, EC 4.6.1.17). Catalysed by cyclic pyranopterin monophosphate synthase: moaC (CJJ81176_0279).
Step 3: Precursor Z => Molybdopterin. Precursor Z + 2 Thiocarboxy-[sulfur-carrier protein] <=> Molybdopterin + 2 Sulfur-carrier protein (R09395, EC 2.8.1.12). Catalysed by molybdopterin synthase catalytic subunit: CJJ81176_1510.
Step 4: Molybdopterin => Adenylated molybdopterin. ATP + Molybdopterin <=> Diphosphate + Adenylated molybdopterin (R09726, EC 2.7.7.75). Catalysed by molybdopterin adenylyltransferase: mog (CJJ81176_0748).
Step 5: Adenylated molybdopterin => Molybdoenzyme molybdenum cofactor. Adenylated molybdopterin + Molybdate <=> Molybdoenzyme molybdenum cofactor + AMP + H2O (R09735, EC 2.10.1.1). Catalysed by molybdopterin molybdotransferase: CJJ81176_1511, CJJ81176_0873.

Tetrahydrofolate biosynthesis, GTP => THF (module M00126, partly present)
Step 1: GTP => Formamidopyrimidine nucleoside triphosphate. Reaction R00428 (folE, CJJ81176_0728), as in step 1 of module M00988.
Step 2: Formamidopyrimidine nucleoside triphosphate => 2,5-Diaminopyrimidine nucleoside triphosphate. Reaction R05046 (folE, CJJ81176_0728), as in step 2 of module M00988.
Step 3: 2,5-Diaminopyrimidine nucleoside triphosphate => 2,5-Diamino-6-(5'-triphosphoryl-3',4'-trihydroxy-2'-oxopentyl)-amino-4-oxopyrimidine. Reaction R05048 (folE, CJJ81176_0728), as in step 3 of module M00988.
Step 4: 2,5-Diamino-6-(5'-triphosphoryl-3',4'-trihydroxy-2'-oxopentyl)-amino-4-oxopyrimidine => 7,8-Dihydroneopterin 3'-triphosphate. Reaction R04639 (folE, CJJ81176_0728), as in step 4 of module M00988.
Step 5: 7,8-Dihydroneopterin 3'-triphosphate => Dihydroneopterin phosphate. Reaction R04638. No gene is listed for this step.
Step 6: Dihydroneopterin phosphate => 7,8-Dihydroneopterin. Reaction R04621. No gene is listed for this step.
Step 7: 7,8-Dihydroneopterin => 6-(Hydroxymethyl)-7,8-dihydropterin. 7,8-Dihydroneopterin <=> Glycolaldehyde + 6-(Hydroxymethyl)-7,8-dihydropterin (R03504, EC 4.1.2.25). Catalysed by 7,8-dihydroneopterin aldolase/epimerase/oxygenase: CJJ81176_0380.
Step 8: 6-(Hydroxymethyl)-7,8-dihydropterin => 6-Hydroxymethyl-7,8-dihydropterin diphosphate. ATP + 6-(Hydroxymethyl)-7,8-dihydropterin <=> AMP + 6-Hydroxymethyl-7,8-dihydropterin diphosphate (R03503, EC 2.7.6.3). Catalysed by 2-amino-4-hydroxy-6-hydroxymethyldihydropteridine diphosphokinase: folK (CJJ81176_0103).
Step 9: From the product of step 7: 6-(Hydroxymethyl)-7,8-dihydropterin => Dihydropteroate. 6-(Hydroxymethyl)-7,8-dihydropterin + 4-Aminobenzoate <=> Dihydropteroate + H2O (R03066, EC 2.5.1.15). Catalysed by dihydropteroate synthase: folP (CJJ81176_0613).
Step 10: From the product of step 8: 6-Hydroxymethyl-7,8-dihydropterin diphosphate => Dihydropteroate. 6-Hydroxymethyl-7,8-dihydropterin diphosphate + 4-Aminobenzoate <=> Diphosphate + Dihydropteroate (R03067, EC 2.5.1.15). Catalysed by dihydropteroate synthase: folP.
Step 11: Dihydropteroate => Dihydrofolate. ATP + Dihydropteroate + L-Glutamate <=> ADP + Orthophosphate + Dihydrofolate (R02237, EC 6.3.2.12, 6.3.2.17). Catalysed by dihydrofolate synthase / folylpolyglutamate synthase: folC (CJJ81176_1106).
Step 12: Dihydrofolate <=> Tetrahydrofolate. Reaction R00936 or R00939. No gene is listed for this step.

Further reactions
- GTP => 2,5-Diamino-6-(5-phospho-D-ribosylamino)pyrimidin-4(3H)-one. GTP + 4 H2O <=> Formate + 2,5-Diamino-6-(5-phospho-D-ribosylamino)pyrimidin-4(3H)-one + 2 Orthophosphate (R00425, EC 3.5.4.25). Catalysed by GTP cyclohydrolase II: ribA (CJJ81176_1014); 3,4-dihydroxy 2-butanone 4-phosphate synthase / GTP cyclohydrolase II: ribB (CJJ81176_0600).
- 7,8-Dihydroneopterin 3'-triphosphate => 6-Pyruvoyltetrahydropterin. 7,8-Dihydroneopterin 3'-triphosphate <=> 6-Pyruvoyltetrahydropterin + Triphosphate (R04286, EC 4.2.3.12). Catalysed by 6-pyruvoyltetrahydropterin/6-carboxytetrahydropterin synthase: CJJ81176_0195.
- 7,8-Dihydroneopterin => 7,8-Dihydroxanthopterin. 7,8-Dihydroneopterin + Oxygen <=> 7,8-Dihydroxanthopterin + Formate + Glycolaldehyde (R11037, EC 1.13.11.81). Catalysed by 7,8-dihydroneopterin aldolase/epimerase/oxygenase: CJJ81176_0380.
- 7,8-Dihydroneopterin <=> 7,8-Dihydromonapterin (R11073, EC 5.1.99.8). Catalysed by 7,8-dihydroneopterin aldolase/epimerase/oxygenase: CJJ81176_0380.
- Tetrahydrofolate <=> THF-L-glutamate. ATP + Tetrahydrofolate + L-Glutamate <=> ADP + Orthophosphate + THF-L-glutamate (R00942, EC 6.3.2.17). Catalysed by dihydrofolate synthase / folylpolyglutamate synthase: folC.
- Molybdoenzyme molybdenum cofactor => Guanylyl molybdenum cofactor. Molybdoenzyme molybdenum cofactor + GTP <=> Guanylyl molybdenum cofactor + Diphosphate (R11581, EC 2.7.7.77). Catalysed by molybdenum cofactor guanylyltransferase: CJJ81176_1349.
- Chorismate => 4-Amino-4-deoxychorismate. Chorismate + L-Glutamine <=> 4-Amino-4-deoxychorismate + L-Glutamate (R01716, EC 2.6.1.85). Catalysed by para-aminobenzoate synthetase component II: pabA (CJJ81176_0877); para-aminobenzoate synthetase / 4-amino-4-deoxychorismate lyase: pabB (CJJ81176_0878).
- 4-Amino-4-deoxychorismate => 4-Aminobenzoate. 4-Amino-4-deoxychorismate <=> 4-Aminobenzoate + Pyruvate (R05553, EC 4.1.3.38). Catalysed by para-aminobenzoate synthetase / 4-amino-4-deoxychorismate lyase: pabB.
- THF-polyglutamate <=> THF-polyglutamate. ATP + THF-polyglutamate(n) + L-Glutamate <=> ADP + Orthophosphate + THF-polyglutamate(n+1) (R04241, EC 6.3.2.17). Catalysed by dihydrofolate synthase / folylpolyglutamate synthase: folC.

Modules complete in this genome
- Molybdenum cofactor biosynthesis, GTP => molybdenum cofactor (M00880)
- PreQ1 biosynthesis, GTP => 7-Aminomethyl-7-deazaguanine (M00988)
